# Peptidoglycan biosynthesis - Staphylococcus aureus subsp. aureus N315 (MRSA/VSSA)
KEGG pathway sau00550
Organism: Staphylococcus aureus subsp. aureus N315 (MRSA/VSSA) (Prokaryotes > Bacteria > Bacilli > Staphylococcus)
Projected from a reference pathway through KEGG orthologs, so not all of it need apply to this organism.
Class: Metabolism > Glycan biosynthesis and metabolism

Peptidoglycan is a macromolecule made of long aminosugar strands cross-linked by short peptides. It forms the cell wall in bacteria surrounding the cytoplasmic membrane. The glycan strands are typically comprised of repeating N-acetylglucosamine (GlcNAc) and N-acetylmuramic acid (MurNAc) disaccharides. Each MurNAc is linked to a peptide of three to five amino acid residues. Disaccharide subunits are first assembled on the cytoplasmic side of the bacterial membrane on a polyisoprenoid anchor (lipid I and II). Polymerization of disaccharide subunits by transglycosylases and cross-linking of glycan strands by transpeptidases occur on the other side of the membrane. Bacterial cell wall biosynthesis inhibitors form a major class of antibiotics.

[Reactions]
UDP-N-acetyl-alpha-D-glucosamine => UDP-N-acetyl-3-(1-carboxyvinyl)-D-glucosamine. Phosphoenolpyruvate + UDP-N-acetyl-alpha-D-glucosamine <=> UDP-N-acetyl-3-(1-carboxyvinyl)-D-glucosamine + Orthophosphate (R00660, EC 2.5.1.7). Catalysed by UDP-N-acetylglucosamine 1-carboxyvinyltransferase: murA (SA1902), murZ (SA1926).
UDP-N-acetyl-3-(1-carboxyvinyl)-D-glucosamine => UDP-N-acetylmuramate. UDP-N-acetylmuramate + NAD+ <=> UDP-N-acetyl-3-(1-carboxyvinyl)-D-glucosamine + NADH + H+ (R03191, EC 1.3.1.98). Catalysed by UDP-N-acetylmuramate dehydrogenase: ORFID:SA0693 (SA0693).
UDP-N-acetylmuramate => UDP-N-acetylmuramoyl-L-alanine. ATP + UDP-N-acetylmuramate + L-Alanine <=> ADP + Orthophosphate + UDP-N-acetylmuramoyl-L-alanine (R03193, EC 6.3.2.8). Catalysed by UDP-N-acetylmuramate--alanine ligase: murC (SA1561).
UDP-N-acetylmuramoyl-L-alanine => UDP-N-acetylmuramoyl-L-alanyl-D-glutamate. ATP + UDP-N-acetylmuramoyl-L-alanine + D-Glutamate <=> ADP + Orthophosphate + UDP-N-acetylmuramoyl-L-alanyl-D-glutamate (R02783, EC 6.3.2.9). Catalysed by UDP-N-acetylmuramoylalanine--D-glutamate ligase: murD (SA1026).
UDP-N-acetylmuramoyl-L-alanyl-D-glutamate => UDP-N-acetylmuramoyl-L-alanyl-gamma-D-glutamyl-L-lysine. ATP + UDP-N-acetylmuramoyl-L-alanyl-D-glutamate + L-Lysine <=> ADP + Orthophosphate + UDP-N-acetylmuramoyl-L-alanyl-gamma-D-glutamyl-L-lysine (R02786, EC 6.3.2.7). Catalysed by UDP-N-acetylmuramoyl-L-alanyl-D-glutamate-L-lysine ligase: murE (SA0876).
UDP-N-acetylmuramoyl-L-alanyl-gamma-D-glutamyl-L-lysine + D-Alanyl-D-alanine => UDPMurNAc(oyl-L-Ala-D-gamma-Glu-L-Lys-D-Ala-D-Ala). ATP + UDP-N-acetylmuramoyl-L-alanyl-gamma-D-glutamyl-L-lysine + D-Alanyl-D-alanine <=> ADP + Orthophosphate + UDPMurNAc(oyl-L-Ala-D-gamma-Glu-L-Lys-D-Ala-D-Ala) (R04573, EC 6.3.2.10). Catalysed by UDP-N-acetylmuramoyl-tripeptide--D-alanyl-D-alanine ligase: murF (SA1886).
UDPMurNAc(oyl-L-Ala-D-gamma-Glu-L-Lys-D-Ala-D-Ala) + di-trans,poly-cis-Undecaprenyl phosphate => MurAc(oyl-L-Ala-D-gamma-Glu-L-Lys-D-Ala-D-Ala)-diphospho-undecaprenol. UDPMurNAc(oyl-L-Ala-D-gamma-Glu-L-Lys-D-Ala-D-Ala) + di-trans,poly-cis-Undecaprenyl phosphate <=> UMP + MurAc(oyl-L-Ala-D-gamma-Glu-L-Lys-D-Ala-D-Ala)-diphospho-undecaprenol (R05629, EC 2.7.8.13). Catalysed by phospho-N-acetylmuramoyl-pentapeptide-transferase: mraY (SA1025).
MurAc(oyl-L-Ala-D-gamma-Glu-L-Lys-D-Ala-D-Ala)-diphospho-undecaprenol => Undecaprenyl-diphospho-N-acetylmuramoyl-(N-acetylglucosamine)-L-alanyl-gamma-D-glutamyl-L-lysyl-D-alanyl-D-alanine. MurAc(oyl-L-Ala-D-gamma-Glu-L-Lys-D-Ala-D-Ala)-diphospho-undecaprenol + UDP-N-acetyl-alpha-D-glucosamine <=> Undecaprenyl-diphospho-N-acetylmuramoyl-(N-acetylglucosamine)-L-alanyl-gamma-D-glutamyl-L-lysyl-D-alanyl-D-alanine + UDP (R05662, EC 2.4.1.227). Catalysed by UDP-N-acetylglucosamine--N-acetylmuramyl-(pentapeptide) pyrophosphoryl-undecaprenol N-acetylglucosamine transferase: murG (SA1251).
Undecaprenyl-diphospho-N-acetylmuramoyl-(N-acetylglucosamine)-L-alanyl-gamma-D-glutamyl-L-lysyl-D-alanyl-D-alanine => Undecaprenyl-diphospho-N-acetylmuramoyl-(N-acetylglucosamine)-L-alanyl-D-isoglutaminyl-L-lysyl-D-alanyl-D-alanine. ATP + Undecaprenyl-diphospho-N-acetylmuramoyl-(N-acetylglucosamine)-L-alanyl-gamma-D-glutamyl-L-lysyl-D-alanyl-D-alanine + Ammonia <=> ADP + Orthophosphate + Undecaprenyl-diphospho-N-acetylmuramoyl-(N-acetylglucosamine)-L-alanyl-D-isoglutaminyl-L-lysyl-D-alanyl-D-alanine (R05030, EC 6.3.5.13). Catalysed by lipid II isoglutaminyl synthase (glutamine-hydrolysing): ORFID:SA1707 (SA1707); lipid II isoglutaminyl synthase (glutamine-hydrolysing): ORFID:SA1708 (SA1708).
Undecaprenyl-diphospho-N-acetylmuramoyl-(N-acetylglucosamine)-L-alanyl-D-isoglutaminyl-L-lysyl-D-alanyl-D-alanine => Undecaprenyl-diphospho-N-acetylmuramoyl-(N-acetylglucosamine)-L-alanyl-D-isoglutaminyl-L-lysyl-(glycyl)-D-alanyl-D-alanine. Glycyl-tRNA(Gly) + Undecaprenyl-diphospho-N-acetylmuramoyl-(N-acetylglucosamine)-L-alanyl-D-isoglutaminyl-L-lysyl-D-alanyl-D-alanine <=> tRNA(Gly) + Undecaprenyl-diphospho-N-acetylmuramoyl-(N-acetylglucosamine)-L-alanyl-D-isoglutaminyl-L-lysyl-(glycyl)-D-alanyl-D-alanine (R08776, EC 2.3.2.16). Catalysed by peptidoglycan pentaglycine glycine transferase (the first glycine): fmhB (SA2057).
Undecaprenyl-diphospho-N-acetylmuramoyl-(N-acetylglucosamine)-L-alanyl-D-isoglutaminyl-L-lysyl-(glycyl)-D-alanyl-D-alanine => Undecaprenyl-diphospho-N-acetylmuramoyl-(N-acetylglucosamine)-L-alanyl-D-isoglutaminyl-L-lysyl-(glycyl)3-D-alanyl-D-alanine. 2 Glycyl-tRNA(Gly) + Undecaprenyl-diphospho-N-acetylmuramoyl-(N-acetylglucosamine)-L-alanyl-D-isoglutaminyl-L-lysyl-(glycyl)-D-alanyl-D-alanine <=> 2 tRNA(Gly) + Undecaprenyl-diphospho-N-acetylmuramoyl-(N-acetylglucosamine)-L-alanyl-D-isoglutaminyl-L-lysyl-(glycyl)3-D-alanyl-D-alanine (R08777, EC 2.3.2.17). Catalysed by peptidoglycan pentaglycine glycine transferase (the second and third glycine): femA (SA1206).
Undecaprenyl-diphospho-N-acetylmuramoyl-(N-acetylglucosamine)-L-alanyl-D-isoglutaminyl-L-lysyl-(glycyl)3-D-alanyl-D-alanine => Undecaprenyl-diphospho-N-acetylmuramoyl-(N-acetylglucosamine)-L-alanyl-D-isoglutaminyl-L-lysyl-(glycyl)5-D-alanyl-D-alanine. 2 Glycyl-tRNA(Gly) + Undecaprenyl-diphospho-N-acetylmuramoyl-(N-acetylglucosamine)-L-alanyl-D-isoglutaminyl-L-lysyl-(glycyl)3-D-alanyl-D-alanine <=> 2 tRNA(Gly) + Undecaprenyl-diphospho-N-acetylmuramoyl-(N-acetylglucosamine)-L-alanyl-D-isoglutaminyl-L-lysyl-(glycyl)5-D-alanyl-D-alanine (R08778, EC 2.3.2.18). Catalysed by peptidoglycan pentaglycine glycine transferase (the fourth and fifth glycine): femB (SA1207).
UDP-N-acetylmuramoyl-L-alanyl-gamma-D-glutamyl-meso-2,6-diaminopimelate + D-Alanyl-D-alanine => UDP-N-acetylmuramoyl-L-alanyl-D-glutamyl-6-carboxy-L-lysyl-D-alanyl-D-alanine. ATP + UDP-N-acetylmuramoyl-L-alanyl-gamma-D-glutamyl-meso-2,6-diaminopimelate + D-Alanyl-D-alanine <=> ADP + Orthophosphate + UDP-N-acetylmuramoyl-L-alanyl-D-glutamyl-6-carboxy-L-lysyl-D-alanyl-D-alanine (R04617, EC 6.3.2.10). Catalysed by UDP-N-acetylmuramoyl-tripeptide--D-alanyl-D-alanine ligase: murF.
UDP-N-acetylmuramoyl-L-alanyl-D-glutamyl-6-carboxy-L-lysyl-D-alanyl-D-alanine + di-trans,poly-cis-Undecaprenyl phosphate => Undecaprenyl-diphospho-N-acetylmuramoyl-L-alanyl-D-glutamyl-meso-2,6-diaminopimeloyl-D-alanyl-D-alanine. UDP-N-acetylmuramoyl-L-alanyl-D-glutamyl-6-carboxy-L-lysyl-D-alanyl-D-alanine + di-trans,poly-cis-Undecaprenyl phosphate <=> UMP + Undecaprenyl-diphospho-N-acetylmuramoyl-L-alanyl-D-glutamyl-meso-2,6-diaminopimeloyl-D-alanyl-D-alanine (R05630, EC 2.7.8.13). Catalysed by phospho-N-acetylmuramoyl-pentapeptide-transferase: mraY.
Undecaprenyl-diphospho-N-acetylmuramoyl-L-alanyl-D-glutamyl-meso-2,6-diaminopimeloyl-D-alanyl-D-alanine => Undecaprenyl-diphospho-N-acetylmuramoyl-(N-acetylglucosamine)-L-alanyl-D-glutamyl-meso-2,6-diaminopimeloyl-D-alanyl-D-alanine. Undecaprenyl-diphospho-N-acetylmuramoyl-L-alanyl-D-glutamyl-meso-2,6-diaminopimeloyl-D-alanyl-D-alanine + UDP-N-acetyl-alpha-D-glucosamine <=> Undecaprenyl-diphospho-N-acetylmuramoyl-(N-acetylglucosamine)-L-alanyl-D-glutamyl-meso-2,6-diaminopimeloyl-D-alanyl-D-alanine + UDP (R05032, EC 2.4.1.227). Catalysed by UDP-N-acetylglucosamine--N-acetylmuramyl-(pentapeptide) pyrophosphoryl-undecaprenol N-acetylglucosamine transferase: murG.
UDP-N-acetyl-3-(1-carboxyvinyl)-D-glucosamine => UDP-N-acetylmuramate. UDP-N-acetylmuramate + NADP+ <=> UDP-N-acetyl-3-(1-carboxyvinyl)-D-glucosamine + NADPH + H+ (R03192, EC 1.3.1.98). Catalysed by UDP-N-acetylmuramate dehydrogenase: ORFID:SA0693.
D-Alanine <=> D-Alanyl-D-alanine. ATP + 2 D-Alanine <=> ADP + Orthophosphate + D-Alanyl-D-alanine (R01150, EC 6.3.2.4). Catalysed by D-alanine-D-alanine ligase: ddlA (SA1887).
di-trans,poly-cis-Undecaprenol => di-trans,poly-cis-Undecaprenyl phosphate. ATP + di-trans,poly-cis-Undecaprenol <=> ADP + di-trans,poly-cis-Undecaprenyl phosphate (R05626, EC 2.7.1.66). Catalysed by undecaprenol kinase: ORFID:SA1398 (SA1398).
trans,trans-Farnesyl diphosphate => di-trans,poly-cis-Undecaprenyl diphosphate. trans,trans-Farnesyl diphosphate + 8 Isopentenyl diphosphate <=> di-trans,poly-cis-Undecaprenyl diphosphate + 8 Diphosphate (R06447, EC 2.5.1.31). Catalysed by undecaprenyl diphosphate synthase: uppS (SA1103).
di-trans,poly-cis-Undecaprenyl diphosphate => di-trans,poly-cis-Undecaprenyl phosphate. di-trans,poly-cis-Undecaprenyl diphosphate + H2O <=> di-trans,poly-cis-Undecaprenyl phosphate + Orthophosphate (R05627, EC 3.6.1.27). Catalysed by undecaprenyl-diphosphatase: bacA (SA0638).

[Other genes on the map]
pbp2 (SA1283): PBP2 [K05366; EC 2.4.99.28, 3.4.16.4]
SA0962: conserved hypothetical protein [K03588; EC 2.4.99.28]
ORFID:SA1888 (SA1888): hypothetical protein, similar to rod shape determining protein RodA [K05837; EC 2.4.99.28]
pbp4 (SA0598): penicillin binding protein 4 [K07258; EC 3.4.16.4]
sgtA (SA1551): probable transglycosylase [K12551; EC 2.4.99.28]
sgtB (SA1691): ORFID:SA1691; hypothetical protein, similar to penicillin-binding protein 1A/1B [K04478; EC 2.4.99.28]
pbpA (SA1024): penicillin-binding protein 1 [K12552; EC 3.4.-.-]
pbp3 (SA1381): penicillin-binding protein 3 [K12553; EC 3.4.-.-]
mecA (SA0038): penicillin binding protein 2 prime [K02545; EC 3.4.16.4]
